A KEGG organism pathway
Organism: Pandoraea sp. XY-2 (Prokaryotes > Bacteria > Betaproteobacteria > Pandoraea)
Derived from the reference map by orthology, which does not show that the pathway is active here.

Genes:
- DRB87_21310: preprotein translocase subunit SecY [K03076]
- DRB87_21560: preprotein translocase subunit SecE [K03073]
- DRB87_08450: preprotein translocase subunit SecG [K03075]
- secD (DRB87_04345): protein translocase subunit SecD [K03072]
- DRB87_04340: protein translocase subunit SecF [K03074]
- DRB87_04350: preprotein translocase subunit YajC [K03210]
- DRB87_23010: membrane protein insertase YidC [K03217]
- DRB87_20070: preprotein translocase subunit SecA [K03070; EC 7.4.2.8]
- DRB87_02490: protein-export chaperone SecB [K03071]
- DRB87_19960: signal recognition particle protein [K03106; EC 3.6.5.4]
- ffs (DRB87_08935): signal recognition particle sRNA small type [K01983]
- DRB87_20990: Sec-independent protein translocase subunit TatA [K03116]
- tatB (DRB87_20985): Sec-independent protein translocase subunit TatB [K03117]
- tatC (DRB87_20980): twin-arginine translocase subunit TatC [K03118]
- lepB (DRB87_18695): signal peptidase I [K03100; EC 3.4.21.89]
- DRB87_17810: signal peptidase II [K03101; EC 3.4.23.36]

The pathway described above: Protein export - Pandoraea sp. XY-2
KEGG pathway pand03060
Class: Genetic Information Processing > Folding, sorting and degradation

The protein export is the active transport of proteins from the cytoplasm to the exterior of the cell, or to the periplasmic compartment in Gram-negative bacteria. The sec dependent pathway is the general protein export system that transports newly synthesized proteins into or across the cell membrane. The translocation channel is formed from a conserved trimeric membrane protein complex, called the Sec61/SecY complex. The twin-arginine translocation (Tat) pathway is another protein transport system that transports folded proteins in bacteria, archaea, and chloroplasts. Many Tat systems comprise three functionally different membrane proteins, TatA, TatB, and TatC, but TatA and TatE seem to have overlapping functions, with TatA having by far the more important role.
